One subsystem of No description (dengxiao01/model_contorl), a genome-scale metabolic model of Geobacter sulfurreducens PCA: 11 reactions and 11 genes.
The model file names no subsystems; reactions are grouped by the subsystem or pathway that their identifiers have in BiGG, VMH, KEGG or MetaCyc, so a group may be only a fragment of its pathway.

1. mnxr102137, EC 2.1.3.3, 2.1.3.6
   carbamoyl phosphate + L-ornithine ⇌ H(+) + L-citrulline + phosphate  (generic compartment 1)
   Genes: argF;GSU0152

2. mnxr138060, EC 6.3.4.5
   L-aspartate + ATP + L-citrulline ⇌ diphosphate + N-(L-Arginino)succinate + AMP  (generic compartment 1)
   Genes: argG;GSU0153

3. mnxr138059, EC 4.3.2.1
   H(+) + fumarate + L-arginine ⇌ N-(L-Arginino)succinate  (generic compartment 1)
   Genes: argH;GSU0156

4. mnxr188451, EC 2.4.2.28
   S-methyl-5'-thioadenosine + phosphate ⇌ S-methyl-5-thio-alpha-D-ribose 1-phosphate + adenine  (generic compartment 1)
   Genes: mtnP;GSU1112

5. mnxr188460, EC 5.3.1.23
   S-methyl-5-thio-alpha-D-ribose 1-phosphate ⇌ S-methyl-5-thio-D-ribulose 1-phosphate  (generic compartment 1)
   Genes: mtnA;GSU3379

6. mnxr95530, EC 1.2.1.38
   N-acetyl-L-glutamate 5-semialdehyde + NADP(+) + phosphate ⇌ N-acetyl-L-glutamyl 5-phosphate + H(+) + NADPH  (generic compartment 1)
   Genes: argC;GSU2874

7. mnxr95256, EC 2.7.2.8
   N-acetyl-L-glutamyl 5-phosphate + ADP ⇌ ATP + N-acetyl-L-glutamate  (generic compartment 1)
   Genes: argB;GSU0150

8. mnxr190531, EC 2.3.1.1, 2.3.1.183, 6.3.4.16
   acetyl-CoA + L-glutamate ⇌ H(+) + CoA + N-acetyl-L-glutamate  (generic compartment 1)
   Genes: argJ;GSU2049

9. mnxr95940, EC 4.1.1.19
   CO2 + agmatine ⇌ H(+) + L-arginine  (generic compartment 1)
   Genes: speA;GSU2537

10. mnxr99896, EC 1.2.1.41
   L-glutamate 5-semialdehyde + NADP(+) + phosphate ⇌ L-glutamyl 5-phosphate + H(+) + NADPH  (generic compartment 1)
   Genes: proA;GSU3211

11. mnxr100277, EC 2.7.2.11
   L-glutamyl 5-phosphate + ADP ⇌ ATP + L-glutamate  (generic compartment 1)
   Genes: proB;GSU3212

Genes: proB;GSU3212, argF;GSU0152, argH;GSU0156, argG;GSU0153, mtnP;GSU1112, mtnA;GSU3379, argJ;GSU2049, argB;GSU0150, argC;GSU2874, speA;GSU2537, proA;GSU3211

Subsystem: Arginine and proline metabolism